Ecoli_iJR904.glc.l3.old (SystemsBioinformatics/cbmpy): Unassigned
Organism: Escherichia coli str. K-12 substr. MG1655
9 reactions and 11 genes.

- 2 Hydrogen peroxide => 2 H2O + O2 in the cytosol. catalase (EC 1.11.1.6), encoded by (katE) or (katG).
- 2 H+ + 2 Superoxide anion => Hydrogen peroxide + O2 in the cytosol. superoxide dismutase (EC 1.15.1.1), encoded by (sodA) or (sodC) or (sodB).
- CO2 + H2O <=> H+ + Bicarbonate in the cytosol. HCO3 equilibration reaction (EC 4.2.1.1), encoded by (cynT) or (can).
- trans-Aconitate + S-Adenosyl-L-methionine => E-3-carboxy-2-pentenedioate 6-methyl ester + S-Adenosyl-L-homocysteine in the cytosol. Trans-aconitate methyltransferase (EC 2.1.1.144), encoded by tam.
- ATP + H2O => ADP + H+ + Phosphate in the cytosol. ATP maintenance requirement (EC 3.6.1.15, 3.6.1.3, 3.6.1.5), no gene assigned.
- Hydrogen cyanide + Thiosulfate => H+ + Sulfite + Thiocyanate in the cytosol. Cyanide sulfurtransferase (EC 2.8.1.1), encoded by glpE.
- Betaine aldehyde + H2O + NADP+ => Glycine betaine + 2 H+ + NADPH in the cytosol. betaine-aldehyde dehydrogenase (EC 1.2.1.8), encoded by betB.
- Betaine aldehyde + H2O + NAD+ => Glycine betaine + 2 H+ + NADH in the cytosol. betaine-aldehyde dehydrogenase (EC 1.2.1.8), encoded by betB.
- ATP + H2O + Selenide => AMP + Phosphate + Selenophosphate in the cytosol. Selenophosphate synthase (EC 2.7.9.3), encoded by selD.